# Cardiolipin Biosynthesis CL(16:1(9Z)/18:1(11Z)/18:1(11Z)/18:1(9Z)) (SMP0027648, PW028525)

Organism: Homo sapiens
Category: Metabolic

## Summary
Cardiolipin (CL) is an important component of the inner mitochondrial membrane where it constitutes about 20% of the total lipid composition. It is essential for the optimal function of numerous enzymes that are involved in mitochondrial energy metabolism. (Wikipedia) Cardiolipin biosynthesis occurs mainly in the mitochondria, but there also exists an alternative synthesis route for CDP-diacylglycerol that takes place in the endoplasmic reticulum. This second route may supplement this pathway. All membrane-localized enzymes are coloured dark green in the image. First, dihydroxyacetone phosphate (or glycerone phosphate) from glycolysis is used by the cytosolic enzyme glycerol-3-phosphate dehydrogenase [NAD(+)] to synthesize sn-glycerol 3-phosphate. Second, the mitochondrial outer membrane enzyme glycerol-3-phosphate acyltransferase esterifies an acyl-group to the sn-1 position of sn-glycerol 3-phosphate to form 1-acyl-sn-glycerol 3-phosphate (lysophosphatidic acid or LPA). Third, the enzyme 1-acyl-sn-glycerol-3-phosphate acyltransferase converts LPA into phosphatidic acid (PA or 1,2-diacyl-sn-glycerol 3-phosphate) by esterifying an acyl-group to the sn-2 position of the glycerol backbone. PA is then transferred to the inner mitochondrial membrane to continue cardiolipin synthesis. Fourth, magnesium-dependent phosphatidate cytidylyltransferase catalyzes the conversion of PA into CDP-diacylglycerol. Fifth, CDP-diacylglycerol--glycerol-3-phosphate 3-phosphatidyltransferase synthesizes phosphatidylglycerophosphate (PGP). Sixth, phosphatidylglycerophosphatase and protein-tyrosine phosphatase dephosphorylates PGP to form phosphatidylglycerol (PG). Last, cardiolipin synthase catalyzes the synthesis of cardiolipin by transferring a phosphatidyl group from a second CDP-diacylglycerol to PG. It requires a divalent metal cation cofactor.

## Proteins
Phosphatidate cytidylyltransferase 2 (CDS2, O95674); Cardiolipin synthase (CRLS1, Q9UJA2); CDP-diacylglycerol--glycerol-3-phosphate 3-phosphatidyltransferase, mitochondrial (PGS1, Q32NB8); Glycerol-3-phosphate acyltransferase 1, mitochondrial (GPAM, Q9HCL2); Glycerol-3-phosphate dehydrogenase [NAD(+)], cytoplasmic (GPD1, P21695); Phosphatidylglycerophosphatase and protein-tyrosine phosphatase 1 (PTPMT1, Q8WUK0); 1-acyl-sn-glycerol-3-phosphate acyltransferase epsilon (AGPAT5, Q9NUQ2)

## Metabolites
CDP-DG(16:1(9Z)/18:1(11Z)); CDP-DG(18:1(11Z)/18:1(9Z)); CL(16:1(9Z)/18:1(11Z)/18:1(11Z)/18:1(9Z)); Coenzyme A; Cytidine monophosphate; Cytidine triphosphate; Dihydroxyacetone phosphate; Glycerol 3-phosphate; Hydrogen Ion; LPA(16:1(9Z)/0:0); NAD; NADH; PA(16:1(9Z)/18:1(11Z)); PG(16:1(9Z)/18:1(11Z)); PGP(16:1(9Z)/18:1(11Z)); Palmitoleyl-CoA; Phosphate; Pyrophosphate; Water; cis-Vaccenoyl-CoA

## Reactions and transport
1. NADH + Dihydroxyacetone phosphate + Hydrogen Ion => NAD + Glycerol 3-phosphate; enzyme: Glycerol-3-phosphate dehydrogenase [NAD(+)], cytoplasmic (GPD1)
2. Palmitoleyl-CoA + Glycerol 3-phosphate => Coenzyme A + LPA(16:1(9Z)/0:0); enzyme: Glycerol-3-phosphate acyltransferase 1, mitochondrial (GPAM)
3. LPA(16:1(9Z)/0:0) + cis-Vaccenoyl-CoA => Coenzyme A + PA(16:1(9Z)/18:1(11Z)); enzyme: 1-acyl-sn-glycerol-3-phosphate acyltransferase epsilon (AGPAT5)
4. PA(16:1(9Z)/18:1(11Z)) + Cytidine triphosphate => CDP-DG(16:1(9Z)/18:1(11Z)) + Pyrophosphate; enzyme: Phosphatidate cytidylyltransferase 2 (CDS2); EC 2.7.7.41
5. CDP-DG(16:1(9Z)/18:1(11Z)) + Glycerol 3-phosphate => Cytidine monophosphate + PGP(16:1(9Z)/18:1(11Z)); enzyme: CDP-diacylglycerol--glycerol-3-phosphate 3-phosphatidyltransferase, mitochondrial (PGS1); EC 2.7.8.5
6. Water + PGP(16:1(9Z)/18:1(11Z)) => PG(16:1(9Z)/18:1(11Z)) + Phosphate; enzyme: Phosphatidylglycerophosphatase and protein-tyrosine phosphatase 1 (PTPMT1)
7. PG(16:1(9Z)/18:1(11Z)) + CDP-DG(18:1(11Z)/18:1(9Z)) => Cytidine monophosphate + CL(16:1(9Z)/18:1(11Z)/18:1(11Z)/18:1(9Z)); enzyme: Cardiolipin synthase (CRLS1)

## Linked pathways
Glycolysis via Dihydroxyacetone phosphate

## References
PMID 16678169, PMID 21173190, PMID 22409430, PMID 18238778, PMID 16460752, PMID 24549054, PMID 7772607, PMID 14702039, PMID 17974005